Drug metabolism - cytochrome P450 in Streptococcus anginosus
Subsystem of 1328.24 (emmamglass/Bacterial_Pathogens_GENRE_Database), a genome-scale metabolic model of Streptococcus anginosus. It holds 4 reactions and 2 genes.
The model file names no subsystems; reactions are grouped by the subsystem or pathway that their identifiers have in BiGG, VMH, KEGG or MetaCyc, so a group may be only a fragment of its pathway.
Identifiers like sar:SAR0971 are KEGG genes, often of other species, which seem to stand in for this genome's matching genes.

- Aldophosphamide + GSH <=> 4-Glutathionyl cyclophosphamide + H2O in the cytosol. 4-Glutathionyl Cyclophosphamide Hydrolase (EC 2.5.1.18), encoded by sar:SAR0971.
- 2-Phenyl-1,3-propanediol monocarbamate + NAD <=> 3-Carbamoyl-2-phenylpropionaldehyde + NADH + H+ in the cytosol. 2-phenyl-1,3-propanediol monocarbamate:NAD+ oxidoreductase (EC 1.1.1.1), encoded by srat:FY406_08510.
- 4-Hydroxy-5-phenyltetrahydro-1,3-oxazin-2-one + NAD => 5-Phenyl-1,3-oxazinane-2,4-dione + NADH + H+ in the cytosol. 4-hydroxy-5-phenyltetrahydro-1,3-oxazin-2-one:NAD+ oxidoreductase (EC 1.1.1.1), encoded by srat:FY406_08510.
- NADH + H+ + Aldophosphamide <=> Alcophosphamide + NAD in the cytosol. alcophosphamide:NAD+ oxidoreductase (EC 1.1.1.1), encoded by srat:FY406_08510.

Genes: sar:SAR0971, srat:FY406_08510